AGORA2 Staphylococcus epidermidis NIH04003: Thiamine metabolism
Organism: Staphylococcus epidermidis NIH04003
13 reactions and 25 genes.

- Glycine + O2 → Hydrogen peroxide + Iminoglycine in the cytosol. Glycine oxidase (EC 1.4.3.19), encoded by 1155132.3.1485.peg.
- 1-deoxy-D-xylulose 5-phosphate + Iminoglycine + Thiocarboxy-[ThiS protein] ⇌ 2-[(2R,5Z)-2-Carboxy-4-methylthiazol-5(2H)-ylidene]ethyl phosphate + 2 Water + proton + [ThiS protein] in the cytosol. Thiazole synthase, encoded by 1155132.3.1487.peg.
- Glycine + Water + O2 → glyoxylate + Hydrogen peroxide + Ammonium in the cytosol. Glycine oxidase (EC 1.4.3.19, 1.4.3.3), encoded by WP_002456682.1 or HMPREF1387_RS04195.
- Adenylyl-[ThiS protein] + S-sulfanylcysteine-[IscS protein] + Nicotinamide adenine dinucleotide phosphate - reduced ⇌ AMP + HS-[IscS protein] + Nicotinamide adenine dinucleotide phosphate + Thiocarboxy-[ThiS protein] in the cytosol. tRNA uracil 4-sulfurtransferase, encoded by 1155132.3.1083_15.peg.
- ATP + L-cysteine + 1-deoxy-D-xylulose 5-phosphate + L-tyrosine → 4-Hydroxy-benzyl alcohol + 4-Methyl-5-(2-phosphoethyl)-thiazole + L-alanine + AMP + Carbon dioxide + Water + proton + Diphosphate in the cytosol. thiazole phosphate synthesis, encoded by HMPREF1387_RS04185 and HMPREF1387_RS04190 and HMPREF1387_RS04180 and unknown gene and (EQW00_RS06155 [WP_001830848.1] or EQW00_RS09585 [WP_001831952.1] or HMPREF1387_RS06690) and unknown gene.
- 2-Methyl-4-amino-5-hydroxymethylpyrimidine diphosphate + 4-Methyl-5-(2-phosphoethyl)-thiazole + proton → Diphosphate + Thiamin monophosphate in the cytosol. thiamine-phosphate diphosphorylase (EC 2.5.1.3), encoded by HMPREF1387_RS0111685 or HMPREF1387_RS00725.
- ATP + Thiamin monophosphate → ADP + Thiamine diphosphate in the cytosol. thiamine-phosphate kinase (EC 2.7.4.16), encoded by HMPREF1387_RS11110 or EQW00_RS10825 [WP_001832075.1].
- 2-Methyl-4-amino-5-hydroxymethylpyrimidine diphosphate + 4-Methyl-5-[2-(phosphonooxy)ethyl]-1,3-thiazole-2-carboxylate + 2 proton ⇌ Carbon dioxide + Diphosphate + Thiamin monophosphate in the cytosol. Thiamine-phosphate diphosphorylase, encoded by 1155132.3.1484_5.peg or 1155132.3.2206_5.peg.
- ATP + Thiamin → AMP + proton + Thiamine diphosphate in the cytosol. Thiamin Pyrophosphokinase (Ec 2.7.6.2), encoded by HMPREF1387_RS08590.
- Water + Thiamin → 4-Amino-5-hydroxymethyl-2-methylpyrimidine + 4-Methyl-5-(2-hydroxyethyl)-thiazole + proton in the cytosol. thiaminase (EC 3.5.99.2), encoded by HMPREF1387_RS00710 or (HMPREF1387_RS11225 or nagB [WP_001832077.1]).
- 4-Amino-5-hydroxymethyl-2-methylpyrimidine + ATP → 4-Amino-2-methyl-5-phosphomethylpyrimidine + ADP + proton in the cytosol. hydroxymethylpyrimidine kinase (ATP) (EC 2.7.1.49), encoded by HMPREF1387_RS00715.
- 4-Amino-2-methyl-5-phosphomethylpyrimidine + ATP → 2-Methyl-4-amino-5-hydroxymethylpyrimidine diphosphate + ADP in the cytosol. phosphomethylpyrimidine kinase (EC 2.7.4.7), encoded by 1155132.3.2208_18.peg.
- 4-Methyl-5-(2-hydroxyethyl)-thiazole + ATP → 4-Methyl-5-(2-phosphoethyl)-thiazole + ADP + proton in the cytosol. hydroxyethylthiazole kinase (EC 2.7.1.50), encoded by HMPREF1387_RS00720 or thiM [WP_002469583.1].